Benzoate degradation in Escherichia coli DEC10A
Subsystem of AGORA2 Escherichia coli DEC10A, a genome-scale metabolic model of Escherichia coli DEC10A, version 2.01. It holds 3 reactions and 2 genes.

reaction | equation | compartment | EC | gene rule | PMID
3-oxoadipyl-CoA thiolase | Coenzyme A + 3-Oxoadipyl-CoA => Acetyl-CoA + Succinyl-CoA | cytosol | 2.3.1.174 | - | -
1,2-dihydrodihydroxybenzoate dehydrogenase | cis-1,2-dihydroxycyclohexa-3,5-diene-1-carboxylate + Nicotinamide adenine dinucleotide => Catechol + Carbon dioxide + proton + Nicotinamide adenine dinucleotide - reduced | cytosol | 1.3.1.25 | WP_000347630.1 | -
benzoylformate carboxy-lyase | Benzoylformate + proton <=> Benzaldehyde + Carbon dioxide | cytosol | - | BD17_RS12125 | -